Pentose phosphate pathway in an organism or community that the file does not name
Subsystem of gapfilled_cpd00006_c0 (C-CoMP-STC/GEM-mit1002), a genome-scale metabolic model of an organism or community that the file does not name. It holds 22 reactions and 14 genes.
The model file names no subsystems; reactions are grouped by the subsystem or pathway that their identifiers have in BiGG, VMH, KEGG or MetaCyc, so a group may be only a fragment of its pathway.

1. ATP:D-ribose 5-phosphotransferase (rxn00772_c0), EC 2.7.1.15
   ATP + D-Ribose → ADP + H+ + ribose-5-phosphate  (cytosol)
   Genes: 2885

2. D-ribose-5-phosphate aldose-ketose-isomerase (rxn00777_c0), EC 5.3.1.6
   ribose-5-phosphate ⇌ D-Ribulose5-phosphate  (cytosol)
   Genes: 2889

3. D-Ribulose-5-phosphate 3-epimerase (rxn01116_c0), EC 5.1.3.1
   D-Ribulose5-phosphate ⇌ D-Xylulose5-phosphate  (cytosol)
   Genes: 425

4. Sedoheptulose-7-phosphate:D-glyceraldehyde-3-phosphate glycolaldehyde transferase (rxn01200_c0), EC 2.2.1.1
   Glyceraldehyde3-phosphate + Sedoheptulose7-phosphate ⇌ ribose-5-phosphate + D-Xylulose5-phosphate  (cytosol)
   Genes: 839

5. ATP:D-ribose-5-phosphate diphosphotransferase (rxn00770_c0), EC 2.7.6.1
   ATP + ribose-5-phosphate ⇌ AMP + H+ + PRPP  (cytosol)
   Genes: 1447 or 1448

6. D-Ribose 1,5-phosphomutase (rxn00778_c0), EC 5.4.2.2, 5.4.2.7
   Ribose 1-phosphate ⇌ ribose-5-phosphate  (cytosol)

7. D-ribose-5-phosphate aldose-ketose-isomerase (rxn15114_c0), EC 5.3.1.6
   alpha-D-Ribose 5-phosphate ⇌ D-Ribulose5-phosphate  (cytosol)

8. D-arabino-hex-3-ulose-6-phosphate formaldehyde-lyase (D-ribulose-5-phosphate-forming) (rxn03643_c0), EC 4.1.2.43
   Formaldehyde + D-Ribulose5-phosphate ⇌ D-arabino-6-Phospho-hex-3-ulose  (cytosol)

9. D-arabino-hex-3-ulose-6-phosphate isomerase (rxn16622_c0), EC 5.3.1.27
   D-arabino-6-Phospho-hex-3-ulose ⇌ 6-O-phosphonato-beta-D-fructofuranose  (cytosol)

10. TRANSALDOL-RXN (rxn29919_c0), EC 2.2.1.2
   Glyceraldehyde3-phosphate + Sedoheptulose7-phosphate ⇌ D-Erythrose4-phosphate + 6-O-phosphonato-beta-D-fructofuranose  (cytosol)

11. sedoheptulose-7-phosphate:D-glyceraldehyde-3-phosphate glyceronetransferase (rxn01333_c0), EC 2.2.1.2
   Glyceraldehyde3-phosphate + Sedoheptulose7-phosphate ⇌ D-fructose-6-phosphate + D-Erythrose4-phosphate  (cytosol)
   Genes: 2976

12. Deoxyribokinase (rxn01987_c0), EC 2.7.1.15
   ADP + H+ + deoxyribose-5-phosphate ⇌ ATP + Thyminose  (cytosol)
   Genes: 2885

13. beta-D-Glucose-6-phosphate:NADP+ 1-oxoreductase (rxn01975_c0), EC 1.1.1.49
   NADP + beta-D-Glucose 6-phosphate ⇌ NADPH + H+ + 6-phospho-D-glucono-1-5-lactone  (cytosol)

14. 6-Phospho-D-glucono-1,5-lactone lactonohydrolase (rxn01476_c0), EC 3.1.1.31
   H2O + 6-phospho-D-glucono-1-5-lactone → H+ + 6-Phospho-D-gluconate  (cytosol)
   Genes: 2323

15. 6-Phospho-D-gluconate hydro-lyase(2-dehydro-3-deoxy-6-phospho-D-gluconate-forming) (rxn01477_c0), EC 4.2.1.12
   6-Phospho-D-gluconate → H2O + 2-Keto-3-deoxy-6-phosphogluconate  (cytosol)
   Genes: 2322

16. 2-dehydro-3-deoxy-D-gluconate-6-phosphate D-glyceraldehyde-3-phosphate-lyase (rxn03884_c0), EC 4.1.2.-, 4.1.2.14
   2-Keto-3-deoxy-6-phosphogluconate ⇌ Pyruvate + Glyceraldehyde3-phosphate  (cytosol)
   Genes: 2320 or 2349

17. 6-Phospho-D-gluconate:NADP+ 2-oxidoreductase (decarboxylating) (rxn01115_c0), EC 1.1.1.351, 1.1.1.44
   NADP + 6-Phospho-D-gluconate → NADPH + CO2 + D-Ribulose5-phosphate  (cytosol)
   Genes: 2314

18. 6-Phospho-D-gluconate hydro-lyase(2-dehydro-3-deoxy-6-phospho-D-gluconate-forming) (rxn15296_c0), EC 4.2.1.12
   6-Phospho-D-gluconate → H2O + 2-Dehydro-3-deoxy-D-galactonate 6-phosphate  (cytosol)
   Genes: 2322

19. ATP:D-Gluconate 6-phosphotransferase (rxn01275_c0), EC 2.7.1.12
   ATP + GLCN ⇌ ADP + H+ + 6-Phospho-D-gluconate  (cytosol)

20. D-gluconate hydro-lyase (2-dehydro-3-deoxy-D-gluconate-forming) (rxn01121_c0), EC 4.2.1.140, 4.2.1.39
   GLCN → H2O + 2-keto-3-deoxygluconate  (cytosol)

21. ATP:2-dehydro-3-deoxy-D-gluconate 6-phosphotransferase (rxn01123_c0), EC 2.7.1.178, 2.7.1.45
   ATP + 2-keto-3-deoxygluconate → ADP + H+ + 2-Keto-3-deoxy-6-phosphogluconate  (cytosol)
   Genes: 3194 or 2350

22. ATP:D-ribose-5-phosphate diphosphotransferase (rxn15108_c0), EC 2.7.6.1
   ATP + alpha-D-Ribose 5-phosphate → AMP + H+ + PRPP  (cytosol)